Tetrahydrobiopterin metabolism in Escherichia coli p0305293 9
Subsystem of AGORA2 Escherichia coli p0305293 9, a genome-scale metabolic model of Escherichia coli p0305293 9, version 2.01. It holds 3 reactions and 2 genes.

- 6,7-dihydrobiopterin + proton + Nicotinamide adenine dinucleotide - reduced => Nicotinamide adenine dinucleotide + 5,6,7,8-tetrahydrobiopterin in the cytosol. 6, 7-Dihydropteridine Reductase (EC 1.5.1.34), encoded by ECP03052939_RS02740.
- GTP + Water => 7,8-dihydroneopterin 3-triphosphate(4-) + Formate + proton in the cytosol. GTP Cyclohydrolase I (EC 3.5.4.16), encoded by 1116097.3.2241_1.peg.
- 6,7-dihydrobiopterin + proton + Nicotinamide adenine dinucleotide phosphate - reduced => Nicotinamide adenine dinucleotide phosphate + 5,6,7,8-tetrahydrobiopterin in the cytosol. NADPH:6, 7-Dihydropteridine Oxidoreductase Ec:1.5.1.34, encoded by ECP03052939_RS02740.

Genes: ECP03052939_RS02740, 1116097.3.2241_1.peg